Lactobacillus plantarum strain UBA4900 (Tjmoutinho/Lactobacillus): Fatty acid biosynthesis
Organism: Lactiplantibacillus plantarum
18 reactions and 5 genes.
The model file names no subsystems; reactions are grouped by the subsystem or pathway that their identifiers have in BiGG, VMH, KEGG or MetaCyc, so a group may be only a fragment of its pathway.

reaction | equation | compartment | EC | gene rule | PMID
rxn05324_c: Dodecanoyl-[acyl-carrier protein]:malonyl-CoA C-acyltransferase(decarboxylating, oxoacyl- and enoyl-reducing) | NADH + 2 H+ + (2E)-Dodecenoyl-[acp] => NAD + Dodecanoyl-ACP | cytosol | 1.3.1.9, 2.3.1.86 | 1590_._592_._peg_._357 | -
rxn05345_c: dodecanoyl-[acyl-carrier-protein]:malonyl-[acyl-carrier-protein] C-acyltransferase (decarboxylating) | Dodecanoyl-ACP + Malonyl-acyl-carrierprotein- => CO2 + 3-oxotetradecanoyl-acp + ACP | cytosol | 2.3.1.179, 2.3.1.180, 2.3.1.41 | (1590_._592_._peg_._2001 or 1590_._592_._peg_._347) and 1590_._592_._peg_._351 | -
rxn05458_c: [Acyl-carrier-protein] acetyltransferase | CoA + H+ + hexadecanoyl-acp <=> Palmitoyl-CoA + ACP | cytosol | - | 1590_._592_._peg_._349 | -
rxn05465_c: Malonyl-CoA:[acyl-carrier-protein] S-malonyltransferase | H+ + Malonyl-CoA + ACP <=> CoA + Malonyl-acyl-carrierprotein- | cytosol | 2.3.1.39, 2.3.1.85, 2.3.1.86 | 1590_._592_._peg_._349 | -
rxn05346_c: butyryl-[acyl-carrier protein]:malonyl-[acyl-carrier-protein] C-acyltransferase (decarboxylating) | Butyryl-ACP + Malonyl-acyl-carrierprotein- => CO2 + 3-Oxohexanoyl-[acp] + ACP | cytosol | 2.3.1.179, 2.3.1.180, 2.3.1.41 | (1590_._592_._peg_._2001 or 1590_._592_._peg_._347) and 1590_._592_._peg_._351 | -
rxn05349_c: acetyl-CoA:[acyl-carrier-protein] S-acetyltransferase | Acetyl-CoA + ACP <=> CoA + Acetyl-ACP | cytosol | 2.3.1.179, 2.3.1.180, 2.3.1.38 | (1590_._592_._peg_._2001 or 1590_._592_._peg_._347) and 1590_._592_._peg_._351 | -
rxn05347_c: Acyl-[acyl-carrier-protein]:malonyl-[acyl-carrier-protein] C-acyltransferase (decarboxylating) | Malonyl-acyl-carrierprotein- + Acetyl-ACP => CO2 + Acetoacetyl-ACP + ACP | cytosol | 2.3.1.179, 2.3.1.180, 2.3.1.41 | (1590_._592_._peg_._2001 or 1590_._592_._peg_._347) and 1590_._592_._peg_._351 | -
rxn05350_c: hexanoyl-[acyl-carrier protein]:malonyl-[acyl-carrier-protein] C-acyltransferase (decarboxylating) | H+ + Hexanoyl-ACP + Malonyl-acyl-carrierprotein- => CO2 + 3-oxooctanoyl-acp + ACP | cytosol | 2.3.1.179, 2.3.1.180, 2.3.1.41 | (1590_._592_._peg_._2001 or 1590_._592_._peg_._347) and 1590_._592_._peg_._351 | -
rxn05348_c: Decanoyl-[acyl-carrier protein]:malonyl-[acyl-carrier-protein] C-acyltransferase (decarboxylating) | Decanoyl-ACP + Malonyl-acyl-carrierprotein- => CO2 + 3-oxododecanoyl-acp + ACP | cytosol | 2.3.1.179, 2.3.1.180, 2.3.1.41 | (1590_._592_._peg_._2001 or 1590_._592_._peg_._347) and 1590_._592_._peg_._351 | -
rxn05344_c: Tetradecanoyl-[acyl-carrier protein]:malonyl-[acyl-carrier-protein] C-acyltransferase (decarboxylating) | Myristoyl-ACP + Malonyl-acyl-carrierprotein- => CO2 + 3-oxohexadecanoyl-acp + ACP | cytosol | 2.3.1.179, 2.3.1.180, 2.3.1.41 | (1590_._592_._peg_._2001 or 1590_._592_._peg_._347) and 1590_._592_._peg_._351 | -
rxn05343_c: Octanoyl-[acyl-carrier protein]:malonyl-[acyl-carrier-protein] C-acyltransferase (decarboxylating) | Octanoyl-ACP + Malonyl-acyl-carrierprotein- => CO2 + 3-oxodecanoyl-acp + ACP | cytosol | 2.3.1.179, 2.3.1.180, 2.3.1.41 | (1590_._592_._peg_._2001 or 1590_._592_._peg_._347) and 1590_._592_._peg_._351 | -
rxn05327_c: Decanoyl-[acyl-carrier protein]:malonyl-CoA C-acyltransferase(decarboxylating, oxoacyl- and enoyl-reducing) | NADH + 2 H+ + (2E)-Decenoyl-[acp] => NAD + Decanoyl-ACP | cytosol | 1.3.1.9, 2.3.1.86 | 1590_._592_._peg_._357 | -
rxn05322_c: Butyryl-[acyl-carrier protein]:malonyl-CoA C-acyltransferase(decarboxylating, oxoacyl- and enoyl-reducing) | NADH + 2 H+ + But-2-enoyl-[acyl-carrier protein] => NAD + Butyryl-ACP | cytosol | 1.3.1.9, 2.3.1.86 | 1590_._592_._peg_._357 | -
rxn07579_c: rxn07579 | NADH + H+ + (2E)-Octadecenoyl-[acp] <=> NAD + Stearoyl-[acyl-carrier protein] | cytosol | 1.3.1.-, 1.3.1.9 | 1590_._592_._peg_._357 | -
rxn05325_c: Octanoyl-[acyl-carrier protein]:malonyl-CoA C-acyltransferase(decarboxylating, oxoacyl- and enoyl-reducing) | NADH + H+ + (2E)-Octenoyl-[acp] => NAD + Octanoyl-ACP | cytosol | 1.3.1.9, 2.3.1.86 | 1590_._592_._peg_._357 | -
rxn05328_c: Hexadecanoyl-[acyl-carrier protein]:malonyl-CoA C-acyltransferase(decarboxylating, oxoacyl- and enoyl-reducing) | NADH + H+ + (2E)-Hexadecenoyl-[acp] => NAD + hexadecanoyl-acp | cytosol | 1.3.1.9, 2.3.1.86 | 1590_._592_._peg_._357 | -
rxn05323_c: Tetradecanoyl-[acyl-carrier protein]:malonyl-CoA C-acyltransferase(decarboxylating, oxoacyl- and enoyl-reducing) | NADH + 2 H+ + (2E)-Tetradecenoyl-[acp] => NAD + Myristoyl-ACP | cytosol | 1.3.1.9, 2.3.1.86 | 1590_._592_._peg_._357 | -
rxn05326_c: Hexanoyl-[acyl-carrier protein]:malonyl-CoA C-acyltransferase(decarboxylating, oxoacyl- and enoyl-reducing) | NADH + H+ + (2E)-Hexenoyl-[acp] => NAD + Hexanoyl-ACP | cytosol | 1.3.1.9, 2.3.1.86 | 1590_._592_._peg_._357 | -